One subsystem of iCN718 strain model 1400867.3, a genome-scale metabolic model of Acinetobacter baumannii strain 1400867.3: 7 reactions and 8 genes.

1. Selenocystathionine L-homocysteine-lyase (deaminating), cytosol, EC 4.4.1.8
   H2O + Selenocystathionine => H+ + Ammonium + Pyruvate + Selenohomocysteine  (cytosol)
   Genes: ABAYE0405

2. Se-Adenosylselenohomocysteine hydrolase, EC 3.3.1.1
   H2O + Se-Adenosylselenohomocysteine <=> Adenosine + H+ + Selenohomocysteine  (cytosol)
   Genes: ABAYE1142

3. Se-Adenosylselenohomocysteine hydrolase, EC 3.3.1.1
   H2O + Se-Adenosylselenohomocysteine => Adenosine + Selenohomocysteine  (cytosol)

4. Selenomethionine adenosyltransferase, EC 2.5.1.6
   ATP C10H12N5O13P3 + H2O + Selenomethionine => Phosphate + Diphosphate + Se-Adenosylselenomethionine  (cytosol)
   Genes: ABAYE2118

5. Selenate adenylyltransferase, EC 2.7.7.4
   ATP C10H12N5O13P3 + H+ + Selenate <=> Adenylylselenate + Diphosphate  (cytosol)
   Genes: ABAYE2790 and ABAYE2791

6. O3-Acetyl-L-serine acetate-lyase (adding hydrogen sulfide), cytosol, EC 2.5.1.47
   O-Acetyl-L-serine + Selenide => Acetate + 2 H+ + Selenocysteine  (cytosol)
   Genes: ABAYE3184 or ABAYE3696

7. Selenocysteine lyase (nadph)
   Nicotinamide adenine dinucleotide phosphate - reduced + Selenocysteine <=> L-Alanine + Nicotinamide adenine dinucleotide phosphate + Selenide  (cytosol)
   Genes: ABAYE2250

Genes: ABAYE0405, ABAYE2118, ABAYE3184, ABAYE3696, ABAYE2790, ABAYE2791, ABAYE1142, ABAYE2250

Subsystem: Selenoamino acid metabolism